B2M13 (sirno/niche_expansion_data): Cofactor and Prosthetic Group Biosynthesis
Organism: an organism or community that the file does not name
142 reactions and 136 genes.
The model file names no subsystems; reactions are grouped by the subsystem or pathway that their identifiers have in BiGG, VMH, KEGG or MetaCyc, so a group may be only a fragment of its pathway.

reaction | equation | compartment | EC | gene rule | PMID
4-amino-4-deoxychorismate synthase | Chorismate + L-Glutamine → 4-amino-4-deoxychorismate + L-Glutamate | cytosol | 2.6.1.85 | SEED_fig_6666666_289157_peg_35 | -
4-aminobenzoate synthase | 4-amino-4-deoxychorismate → 4-Aminobenzoate + H+ + Pyruvate | cytosol | 4.1.3.38 | SEED_fig_6666666_289157_peg_312 or SEED_fig_6666666_289157_peg_313 | -
Dihydropteroate synthase | 4-Aminobenzoate + 6-hydroxymethyl-dihydropterin pyrophosphate → Dihydropteroate + Diphosphate | cytosol | 2.5.1.15 | SEED_fig_6666666_289157_peg_2945 | -
Dihydrofolate synthase | ATP + Dihydropteroate + L-Glutamate → ADP + 7,8-Dihydrofolate + H+ + Phosphate | cytosol | 6.3.2.17 | SEED_fig_6666666_289157_peg_1626 | -
Dihydrofolate reductase | 7,8-Dihydrofolate + H+ + NADPH ⇌ NADP+ + 5,6,7,8-Tetrahydrofolate | cytosol | 1.5.1.3 | SEED_fig_6666666_289157_peg_1138 or SEED_fig_6666666_289157_peg_1366 | -
1-deoxy-D-xylulose 5-phosphate synthase | Glyceraldehyde 3-phosphate + H+ + Pyruvate → CO2 + 1-deoxy-D-xylulose 5-phosphate | cytosol | 2.2.1.7 | SEED_fig_6666666_289157_peg_2850 | -
1-deoxy-D-xylulose reductoisomerase | 1-deoxy-D-xylulose 5-phosphate + H+ + NADPH → 2-C-methyl-D-erythritol 4-phosphate + NADP+ | cytosol | 1.1.1.267 | SEED_fig_6666666_289157_peg_1385 | -
2-C-methyl-D-erythritol 4-phosphate cytidylyltransferase | 2-C-methyl-D-erythritol 4-phosphate + CTP + H+ → 4-(cytidine 5'-diphospho)-2-C-methyl-D-erythritol + Diphosphate | cytosol | 2.7.7.60 | SEED_fig_6666666_289157_peg_1173 | -
4-(cytidine 5'-diphospho)-2-C-methyl-D-erythritol kinase | 4-(cytidine 5'-diphospho)-2-C-methyl-D-erythritol + ATP → 2-phospho-4-(cytidine 5'-diphospho)-2-C-methyl-D-erythritol + ADP + H+ | cytosol | 2.7.1.148 | SEED_fig_6666666_289157_peg_60 | -
2-C-methyl-D-erythritol 2,4-cyclodiphosphate synthase | 2-phospho-4-(cytidine 5'-diphospho)-2-C-methyl-D-erythritol → 2-C-methyl-D-erythritol 2,4-cyclodiphosphate + CMP | cytosol | 4.6.1.12 | SEED_fig_6666666_289157_peg_1174 | -
2C-methyl-D-erythritol 2,4 cyclodiphosphate dehydratase | 2-C-methyl-D-erythritol 2,4-cyclodiphosphate + NADH → 1-hydroxy-2-methyl-2-(E)-butenyl 4-diphosphate + H2O + NAD+ | cytosol | - | SEED_fig_6666666_289157_peg_476 | -
1-hydroxy-2-methyl-2-(E)-butenyl 4-diphosphate reductase (dmpp) | H+ + 1-hydroxy-2-methyl-2-(E)-butenyl 4-diphosphate + NADH → Dimethylallyl diphosphate + H2O + NAD+ | cytosol | 1.17.1.2 | SEED_fig_6666666_289157_peg_1117 | -
Dimethylallyltranstransferase | Dimethylallyl diphosphate + Isopentenyl diphosphate → Geranyl diphosphate + Diphosphate | cytosol | 2.5.1.1 | SEED_fig_6666666_289157_peg_2849 | -
Geranyltranstransferase | Geranyl diphosphate + Isopentenyl diphosphate → Farnesyl diphosphate + Diphosphate | cytosol | 2.5.1.10 | SEED_fig_6666666_289157_peg_2849 | -
Heme O synthase | Farnesyl diphosphate + H2O + Protoheme → Heme O + Diphosphate | cytosol | 2.5.1.- | SEED_fig_6666666_289157_peg_2200 | -
Octaprenyl pyrophosphate synthase | Farnesyl diphosphate + 5 Isopentenyl diphosphate → All-trans-Octaprenyl diphosphate + 5 Diphosphate | cytosol | 2.5.1.90 | SEED_fig_6666666_289157_peg_826 | -
1,4-dihydroxy-2-naphthoate octaprenyltransferase | 1,4-Dihydroxy-2-naphthoate + H+ + All-trans-Octaprenyl diphosphate → 2-Demethylmenaquinol 8 + CO2 + Diphosphate | cytosol | 2.5.1.74 | SEED_fig_6666666_289157_peg_235 | -
S-adenosylmethione:2-demthylmenaquinole methyltransferase (menaquinone 8) | 2-Demethylmenaquinol 8 + S-Adenosyl-L-methionine → S-Adenosyl-L-homocysteine + H+ + Menaquinol 8 | cytosol | 2.1.1.163 | SEED_fig_6666666_289157_peg_1351 | -
Hydroxybenzoate octaprenyltransferase | 4-Hydroxybenzoate + All-trans-Octaprenyl diphosphate → 3-Octaprenyl-4-hydroxybenzoate + Diphosphate | cytosol | 2.5.1.39 | SEED_fig_6666666_289157_peg_2739 | -
Octaprenyl-hydroxybenzoate decarboxylase | 3-Octaprenyl-4-hydroxybenzoate + H+ → 2-Octaprenylphenol + CO2 | cytosol | 4.1.1.98 | SEED_fig_6666666_289157_peg_1368 | -
2-Octaprenylphenol hydroxylase | 2-Octaprenylphenol + 0.5 O2 → 2-Octaprenyl-6-hydroxyphenol | cytosol | - | SEED_fig_6666666_289157_peg_1353 | -
Undecaprenyl diphosphate synthase | Farnesyl diphosphate + 8 Isopentenyl diphosphate → 8 Diphosphate + Undecaprenyl diphosphate | cytosol | 2.5.1, 2.5.1.31, 2.5.1. | SEED_fig_6666666_289157_peg_1387 | -
Isopentenyl-diphosphate D-isomerase | Isopentenyl diphosphate ⇌ Dimethylallyl diphosphate | cytosol | 5.3.3.2 | SEED_fig_6666666_289157_peg_1551 | -
1-hydroxy-2-methyl-2-(E)-butenyl 4-diphosphate reductase (ipdp) | H+ + 1-hydroxy-2-methyl-2-(E)-butenyl 4-diphosphate + NADH → H2O + Isopentenyl diphosphate + NAD+ | cytosol | 1.17.1.2 | SEED_fig_6666666_289157_peg_1117 or SEED_fig_6666666_289157_peg_814 | -
Pyridoxine 5'-phosphate synthase | 1-deoxy-D-xylulose 5-phosphate + NAD+ + O-Phospho-4-hydroxy-L-threonine → CO2 + H+ + 2 H2O + NADH + Pyridoxine 5'-phosphate + Phosphate | cytosol | - | SEED_fig_6666666_289157_peg_1280 or SEED_fig_6666666_289157_peg_378 or (SEED_fig_6666666_289157_peg_1280 and SEED_fig_6666666_289157_peg_348) | -
Pyridoxine 5'-phosphate oxidase | O2 + Pyridoxine 5'-phosphate → Hydrogen peroxide + Pyridoxal 5'-phosphate | cytosol | 1.4.3.5 | SEED_fig_6666666_289157_peg_1675 or SEED_fig_6666666_289157_peg_3003 | -
D-alanine transaminase | D-Alanine + Pyridoxal 5'-phosphate → Pyridoxamine 5'-phosphate + Pyruvate | cytosol | - | SEED_fig_6666666_289157_peg_1198 | -
Pyridoxamine 5'-phosphate oxidase | H2O + O2 + Pyridoxamine 5'-phosphate → Hydrogen peroxide + Ammonium + Pyridoxal 5'-phosphate | cytosol | 1.4.3.5 | SEED_fig_6666666_289157_peg_1675 or SEED_fig_6666666_289157_peg_3003 | -
Alanine transaminase | L-Alanine + Pyridoxal 5'-phosphate → Pyridoxamine 5'-phosphate + Pyruvate | cytosol | - | SEED_fig_6666666_289157_peg_1198 | -
Thiazole phosphate synthesis | ATP + L-Cysteine + 1-deoxy-D-xylulose 5-phosphate + L-Tyrosine → 4-Methyl-5-(2-phosphoethyl)-thiazole + L-Alanine + AMP + CO2 + H+ + H2O + Diphosphate + 4-Hydroxy-benzyl alcohol | cytosol | - | SEED_fig_6666666_289157_peg_1213 or SEED_fig_6666666_289157_peg_1530 or SEED_fig_6666666_289157_peg_2349 or SEED_fig_6666666_289157_peg_604 or (SEED_fig_6666666_289157_peg_1022 and SEED_fig_6666666_289157_peg_2171) or (SEED_fig_6666666_289157_peg_1530 and SEED_fig_6666666_289157_peg_67) | -
Thiamine-phosphate diphosphorylase | 2-Methyl-4-amino-5-hydroxymethylpyrimidine diphosphate + 4-Methyl-5-(2-phosphoethyl)-thiazole + H+ → Diphosphate + Thiamin monophosphate | cytosol | 2.5.1.3 | SEED_fig_6666666_289157_peg_473 | -
Thiamine-phosphate kinase | ATP + Thiamin monophosphate → ADP + Thiamine diphosphate | cytosol | 2.7.4.16 | SEED_fig_6666666_289157_peg_1213 | -
Thiamin pyrophosphatase | H2O + Thiamine diphosphate → H+ + Phosphate + Thiamin monophosphate | cytosol | 3.6.1.15 | SEED_fig_6666666_289157_peg_1063 | -
Thiazole phosphate synthesis | ATP + Dehydroglycine + 1-deoxy-D-xylulose 5-phosphate + H+ + IscS with bound sulfur + NADPH → 4-Methyl-5-(2-phosphoethyl)-thiazole + AMP + CO2 + 2 H2O + IscS sulfur acceptor protein + NADP+ + Diphosphate | cytosol | - | SEED_fig_6666666_289157_peg_1530 or SEED_fig_6666666_289157_peg_2882 or (SEED_fig_6666666_289157_peg_1530 and SEED_fig_6666666_289157_peg_67) | -
ISC Cysteine desulfuration | L-Cysteine + IscS sulfur acceptor protein → L-Alanine + IscS with bound sulfur | cytosol | - | SEED_fig_6666666_289157_peg_1530 | -
ISC [2Fe-2S] regeneration | [2Fe-1S] desulfurated iron-sulfur cluster + IscS with bound sulfur + IscU scaffold protein → 4 H+ + IscS sulfur acceptor protein + IscU with bound [2Fe-2S] cluster | cytosol | - | SEED_fig_6666666_289157_peg_1530 | -
ISC [2Fe-2S] Transfer | 4 H+ + IscU with bound [2Fe-2S] cluster → [2Fe-2S] iron-sulfur cluster + IscU scaffold protein | cytosol | - | SEED_fig_6666666_289157_peg_1529 | -
Biotin synthase | [2Fe-2S] iron-sulfur cluster + S-Adenosyl-L-methionine + Dethiobiotin → [2Fe-1S] desulfurated iron-sulfur cluster + Biotin + 5'-Deoxyadenosine + H+ + L-Methionine | cytosol | - | SEED_fig_6666666_289157_peg_209 | -
SUF [2Fe-2S] regeneration | [2Fe-1S] desulfurated iron-sulfur cluster + ATP + H2O + SufBCD scaffold complex + SufSE with bound sulfur → ADP + 5 H+ + Phosphate + SufBCD with bound [2Fe-2S] cluster + SufSE sulfur acceptor complex | cytosol | - | (SEED_fig_6666666_289157_peg_1688 and SEED_fig_6666666_289157_peg_1689 and SEED_fig_6666666_289157_peg_3076) or (SEED_fig_6666666_289157_peg_1687 and SEED_fig_6666666_289157_peg_1688 and SEED_fig_6666666_289157_peg_1689 and SEED_fig_6666666_289157_peg_3076) or (SEED_fig_6666666_289157_peg_1688 and SEED_fig_6666666_289157_peg_1689 and SEED_fig_6666666_289157_peg_1690 and SEED_fig_6666666_289157_peg_3076) or (SEED_fig_6666666_289157_peg_1687 and SEED_fig_6666666_289157_peg_1688 and SEED_fig_6666666_289157_peg_1689 and SEED_fig_6666666_289157_peg_1690 and SEED_fig_6666666_289157_peg_3076) | -
SUF [2Fe-2S] Synthesis II | ATP + FADH2 + 2 Fe2+ + H2O + SufBCD with bound [2Fe-2S] cluster + 2 SufSE with bound sulfur → ADP + FAD + 7 H+ + Phosphate + SufBCD with two bound [2Fe-2S] clusters + 2 SufSE sulfur acceptor complex | cytosol | - | (SEED_fig_6666666_289157_peg_1688 and SEED_fig_6666666_289157_peg_1689 and SEED_fig_6666666_289157_peg_3076) or (SEED_fig_6666666_289157_peg_1687 and SEED_fig_6666666_289157_peg_1688 and SEED_fig_6666666_289157_peg_1689 and SEED_fig_6666666_289157_peg_3076) or (SEED_fig_6666666_289157_peg_1688 and SEED_fig_6666666_289157_peg_1689 and SEED_fig_6666666_289157_peg_1690 and SEED_fig_6666666_289157_peg_3076) or (SEED_fig_6666666_289157_peg_1687 and SEED_fig_6666666_289157_peg_1688 and SEED_fig_6666666_289157_peg_1689 and SEED_fig_6666666_289157_peg_1690 and SEED_fig_6666666_289157_peg_3076) | -
SUF [4Fe-4S] Reduction | FADH2 + 2 H+ + SufBCD with two bound [2Fe-2S] clusters → FAD + SufBCD with bound [4Fe-4S] cluster | cytosol | - | (SEED_fig_6666666_289157_peg_1688 and SEED_fig_6666666_289157_peg_1689) or (SEED_fig_6666666_289157_peg_1687 and SEED_fig_6666666_289157_peg_1688 and SEED_fig_6666666_289157_peg_1689) | -
SUF [4Fe-4S] Transfer | 4 H+ + SufBCD with bound [4Fe-4S] cluster → [4Fe-4S] iron-sulfur cluster + SufBCD scaffold complex | cytosol | - | SEED_fig_6666666_289157_peg_1687 and SEED_fig_6666666_289157_peg_1688 and SEED_fig_6666666_289157_peg_1689 | -
Lipoate synthase | [4Fe-4S] iron-sulfur cluster + 2 S-Adenosyl-L-methionine + H+ + NAD+ + Octanoate (protein bound) → [2Fe-2S] iron-sulfur cluster + 2 5'-Deoxyadenosine + 2 Fe2+ + Lipoate (protein bound) + 2 L-Methionine + NADH | cytosol | - | SEED_fig_6666666_289157_peg_252 | -
5'-deoxyadenosine nuclosidase | 5'-Deoxyadenosine + H2O → 5'-deoxyribose + Adenine | cytosol | - | SEED_fig_6666666_289157_peg_666 | -
Ferrochelatase | Fe2+ + Protoporphyrin → 2 H+ + Protoheme | cytosol | 4.99.1.1 | SEED_fig_6666666_289157_peg_2317 | -
Sirohydrochlorin ferrochelatase | Fe2+ + Sirohydrochlorin → 3 H+ + Siroheme | cytosol | 4.99.1.4 | SEED_fig_6666666_289157_peg_1253 or SEED_fig_6666666_289157_peg_199 | -
SUF Cysteine desulfuration | L-Cysteine + SufSE sulfur acceptor complex → L-Alanine + SufSE with bound sulfur | cytosol | - | SEED_fig_6666666_289157_peg_3076 or (SEED_fig_6666666_289157_peg_1690 and SEED_fig_6666666_289157_peg_3076) | -
SUF [2Fe-2S] Transfer | 4 H+ + SufBCD with bound [2Fe-2S] cluster → [2Fe-2S] iron-sulfur cluster + SufBCD scaffold complex | cytosol | - | SEED_fig_6666666_289157_peg_1687 and SEED_fig_6666666_289157_peg_1688 and SEED_fig_6666666_289157_peg_1689 | -
Biotin synthase | Dethiobiotin + 2 Sulfur ⇌ Biotin + Hydrogen sulfide | cytosol | 2.8.1.6 | - | -
MoaD sulfuration (nadh, assumed) | IscS with bound sulfur + MoaD Protein with bound AMP + NADH → AMP + IscS sulfur acceptor protein + MoaD Protein with thiocarboxylate + NAD+ | cytosol | - | SEED_fig_6666666_289157_peg_1530 | -
Molybdopterin synthase | Cyclic pyranopterin monophosphate + Cu2+ + 2 MoaD Protein with thiocarboxylate → 5 H+ + 2 MoaD Protein with carboxylate + Molybdopterin | cytosol | - | SEED_fig_6666666_289157_peg_576 | -
Molybdopterin synthase sulfurylase | ATP + H+ + MoaD Protein with carboxylate → MoaD Protein with bound AMP + Diphosphate | cytosol | - | SEED_fig_6666666_289157_peg_67 | -
Molybdopterin adenylyltransferase | ATP + H+ + Molybdopterin → Adenylated molybdopterin + Diphosphate | cytosol | 2.7.7.75 | SEED_fig_6666666_289157_peg_2983 | -
Bis-molybdenum cofactor synthase | Molybdenum cofactor + Adenylated molybdopterin → AMP + Bis-molybdenum cofactor + Cu2+ | cytosol | - | SEED_fig_6666666_289157_peg_578 | -
Bis-molybdopterin guanine dinucleotide synthase (single GDP) | Bis-molybdenum cofactor + GTP + H+ → Bis-molybdopterin mono-guanine dinucleotide + Diphosphate | cytosol | - | SEED_fig_6666666_289157_peg_2993 or SEED_fig_6666666_289157_peg_581 or (SEED_fig_6666666_289157_peg_579 and SEED_fig_6666666_289157_peg_581) | -
Bis-molybdopterin guanine dinucleotide synthase | Bis-molybdopterin mono-guanine dinucleotide + GTP + H+ → Bis-molybdopterin guanine dinucleotide + Diphosphate | cytosol | - | SEED_fig_6666666_289157_peg_2993 or SEED_fig_6666666_289157_peg_581 or (SEED_fig_6666666_289157_peg_579 and SEED_fig_6666666_289157_peg_581) | -
Molybdenum cofactor synthase | 2 H+ + Molybdate + Adenylated molybdopterin → AMP + Cu2+ + H2O + Molybdenum cofactor | cytosol | - | SEED_fig_6666666_289157_peg_578 | -
Gamma-glutamylcysteine synthetase | ATP + L-Cysteine + L-Glutamate → ADP + Gamma-L-Glutamyl-L-cysteine + H+ + Phosphate | cytosol | 6.3.2.2 | SEED_fig_6666666_289157_peg_1126 | -
Glutathione synthetase | ATP + Gamma-L-Glutamyl-L-cysteine + Glycine → ADP + Reduced glutathione + H+ + Phosphate | cytosol | 6.3.2.3 | SEED_fig_6666666_289157_peg_2839 | -
Formaldehyde glutathione ligase (spontaneous) | Formaldehyde + Reduced glutathione ⇌ Hydroxymethylglutathione | cytosol | 4.4.1.22 | none (spontaneous) | -
Formaldehyde dehydrogenase | Hydroxymethylglutathione + NAD+ ⇌ S-Formylglutathione + H+ + NADH | cytosol | 1.1.1, 1.1.1.284 | SEED_fig_6666666_289157_peg_2223 | -
S-Formylglutathione hydralase | S-Formylglutathione + H2O → Formate + Reduced glutathione + H+ | cytosol | 3.1.2.12 | SEED_fig_6666666_289157_peg_2222 | -
Glutathione oxidoreductase | Oxidized glutathione + H+ + NADPH ⇌ 2 Reduced glutathione + NADP+ | cytosol | 1.8.1.7 | SEED_fig_6666666_289157_peg_3070 | -
Glutamyl-tRNA synthetase | ATP + L-Glutamate + TRNA (Glu) → AMP + L-Glutamyl-tRNA(Glu) + Diphosphate | cytosol | 6.1.1.24 | SEED_fig_6666666_289157_peg_2137 or SEED_fig_6666666_289157_peg_2963 | -
Glutamyl-tRNA reductase | L-Glutamyl-tRNA(Glu) + H+ + NADPH → L-Glutamate 1-semialdehyde + NADP+ + TRNA (Glu) | cytosol | 1.2.1.70 | SEED_fig_6666666_289157_peg_63 | -
Glutamate-1-semialdehyde aminotransferase | L-Glutamate 1-semialdehyde ⇌ 5-Amino-4-oxopentanoate | cytosol | 5.4.3.8 | SEED_fig_6666666_289157_peg_2782 | -
Porphobilinogen synthase | 2 5-Amino-4-oxopentanoate → H+ + 2 H2O + Porphobilinogen | cytosol | 4.2.1.24 | SEED_fig_6666666_289157_peg_1360 | -
Hydroxymethylbilane synthase | H2O + 4 Porphobilinogen → Hydroxymethylbilane + 4 Ammonium | cytosol | 4.3.1.8 | SEED_fig_6666666_289157_peg_2916 | -
Uroporphyrinogen-III synthase | Hydroxymethylbilane → H2O + Uroporphyrinogen III | cytosol | 4.2.1.75 | SEED_fig_6666666_289157_peg_2917 | -
Uroporphyrinogen methyltransferase | 2 S-Adenosyl-L-methionine + Uroporphyrinogen III → 2 S-Adenosyl-L-homocysteine + Dihydrosirohydrochlorin + H+ | cytosol | 2.1.1.107 | SEED_fig_6666666_289157_peg_1253 or SEED_fig_6666666_289157_peg_199 or SEED_fig_6666666_289157_peg_2918 | -
Sirohydrochlorin dehydrogenase (NAD) | Dihydrosirohydrochlorin + NAD+ → H+ + NADH + Sirohydrochlorin | cytosol | 1.3.1.76 | SEED_fig_6666666_289157_peg_1253 or SEED_fig_6666666_289157_peg_199 | -
Uroporphyrinogen decarboxylase (uroporphyrinogen III) | 4 H+ + Uroporphyrinogen III → 4 CO2 + Coproporphyrinogen III | cytosol | 4.1.1.37 | SEED_fig_6666666_289157_peg_2855 | -
Coproporphyrinogen oxidase (O2 required) | Coproporphyrinogen III + 2 H+ + O2 → 2 CO2 + 2 H2O + Protoporphyrinogen IX | cytosol | 1.3.3.3 | SEED_fig_6666666_289157_peg_1511 | -
Protoporphyrinogen oxidase (aerobic) | 1.5 O2 + Protoporphyrinogen IX → 3 H2O + Protoporphyrin | cytosol | 1.3.3.4 | SEED_fig_6666666_289157_peg_2780 or SEED_fig_6666666_289157_peg_65 | -
Oxygen Independent coproporphyrinogen-III oxidase | 2 S-Adenosyl-L-methionine + Coproporphyrinogen III → 2 CO2 + 2 5'-Deoxyadenosine + 2 L-Methionine + Protoporphyrinogen IX | cytosol | 1.3.99.22 | SEED_fig_6666666_289157_peg_2792 | -
O-Phospho-4-hydroxy-L-threonine:2-oxoglutarate aminotransferase | L-Glutamate + 2-Oxo-3-hydroxy-4-phosphobutanoate ⇌ 2-Oxoglutarate + O-Phospho-4-hydroxy-L-threonine | cytosol | 2.6.1.52 | SEED_fig_6666666_289157_peg_1113 | -
4-Hydroxy-L-threonine synthase | H2O + O-Phospho-4-hydroxy-L-threonine → 4-Hydroxy-L-threonine + Phosphate | cytosol | 4.2.3.1 | SEED_fig_6666666_289157_peg_742 | -
S-adenosylmethione:2-demethylmenaquinone methyltransferase | 2-Demethylmenaquinone 8 + S-Adenosyl-L-methionine → S-Adenosyl-L-homocysteine + H+ + Menaquinone 8 | cytosol | - | SEED_fig_6666666_289157_peg_1351 or SEED_fig_6666666_289157_peg_655 | -
L-aspartate oxidase | L-Aspartate + Menaquinone 8 → H+ + Iminoaspartate + Menaquinol 8 | cytosol | - | SEED_fig_6666666_289157_peg_731 | -
Quinolinate synthase | Dihydroxyacetone phosphate + Iminoaspartate → 2 H2O + Phosphate + Quinolinate | cytosol | 2.5.1.72 | SEED_fig_6666666_289157_peg_1457 | -
Nicotinate-nucleotide diphosphorylase (carboxylating) | 2 H+ + 5-Phospho-alpha-D-ribose 1-diphosphate + Quinolinate → CO2 + Nicotinate D-ribonucleotide + Diphosphate | cytosol | 2.4.2.19 | SEED_fig_6666666_289157_peg_1475 | -
4-amino-2-methyl-5-phosphomethylpyrimidine synthetase | 5-amino-1-(5-phospho-D-ribosyl)imidazole + H2O → 4-Amino-2-methyl-5-phosphomethylpyrimidine + 2 Formate + 4 H+ | cytosol | - | SEED_fig_6666666_289157_peg_1160 | -
Phosphomethylpyrimidine kinase | 4-Amino-2-methyl-5-phosphomethylpyrimidine + ATP → 2-Methyl-4-amino-5-hydroxymethylpyrimidine diphosphate + ADP | cytosol | 2.7.4.7 | SEED_fig_6666666_289157_peg_2781 or SEED_fig_6666666_289157_peg_2895 | -
2-Methyl-4-amino-5-hydroxymethylpyrimidine diphosphatase | 2-Methyl-4-amino-5-hydroxymethylpyrimidine diphosphate + H2O → 4-Amino-2-methyl-5-phosphomethylpyrimidine + H+ + Phosphate | cytosol | - | SEED_fig_6666666_289157_peg_1063 | -
4-amino-2-methyl-5-phosphomethylpyrimidine synthetase | 5-amino-1-(5-phospho-D-ribosyl)imidazole + H2O + NAD+ → 4-Amino-2-methyl-5-phosphomethylpyrimidine + 2 Formate + 3 H+ + NADH | cytosol | - | SEED_fig_6666666_289157_peg_1160 | -
5-amino-6-(5-phosphoribosylamino)uracil reductase | 5-Amino-6-(5'-phosphoribosylamino)uracil + H+ + NADPH → 5-Amino-6-(5'-phosphoribitylamino)uracil + NADP+ | cytosol | 1.1.1.193 | SEED_fig_6666666_289157_peg_1209 | -
Pyrimidine phosphatase | 5-Amino-6-(5'-phosphoribitylamino)uracil + H2O → 4-(1-D-Ribitylamino)-5-aminouracil + Phosphate | cytosol | 3.1.3.- | SEED_fig_6666666_289157_peg_1498 | -
Riboflavin synthase | 4-(1-D-Ribitylamino)-5-aminouracil + 3,4-dihydroxy-2-butanone 4-phosphate → 6,7-Dimethyl-8-(1-D-ribityl)lumazine + 2 H2O + Phosphate | cytosol | 2.5.1.78 | SEED_fig_6666666_289157_peg_1211 or SEED_fig_6666666_289157_peg_596 | -
Riboflavin synthase | 2 6,7-Dimethyl-8-(1-D-ribityl)lumazine → 4-(1-D-Ribitylamino)-5-aminouracil + Riboflavin | cytosol | 2.5.1.9 | - | -
Flavin reductase | H+ + NADPH + Riboflavin → NADP+ + Reduced riboflavin | cytosol | 1.5.1.41 | SEED_fig_6666666_289157_peg_1367 | -
Flavin reductase (NAD) | H+ + NADH + Riboflavin → NAD+ + Reduced riboflavin | cytosol | 1.5.1.41 | SEED_fig_6666666_289157_peg_1367 | -
Riboflavin kinase | ATP + Riboflavin → ADP + FMN + H+ | cytosol | 2.7.1.26 | SEED_fig_6666666_289157_peg_1753 or SEED_fig_6666666_289157_peg_818 | -
FMN adenylyltransferase | ATP + FMN + H+ → FAD + Diphosphate | cytosol | 2.7.7.2 | SEED_fig_6666666_289157_peg_818 | -
FMN reductase | FMN + H+ + NADH → Reduced FMN + NAD+ | cytosol | 1.5.1.42 | SEED_fig_6666666_289157_peg_1367 or SEED_fig_6666666_289157_peg_1833 | -
FMN reductase | FMN + H+ + NADPH → Reduced FMN + NADP+ | cytosol | 1.5.1.39 | SEED_fig_6666666_289157_peg_1367 | -
Aspartate 1-decarboxylase | L-Aspartate + H+ → Beta-Alanine + CO2 | cytosol | 4.1.1.15 | SEED_fig_6666666_289157_peg_2181 or SEED_fig_6666666_289157_peg_2957 | -
Pantothenate synthase | Beta-Alanine + ATP + (R)-Pantoate → AMP + H+ + (R)-Pantothenate + Diphosphate | cytosol | 6.3.2.1 | SEED_fig_6666666_289157_peg_2958 | -
Pantothenate kinase | ATP + (R)-Pantothenate → D-4'-Phosphopantothenate + ADP + H+ | cytosol | 2.7.1.33 | SEED_fig_6666666_289157_peg_892 | -
Phosphopantothenate-cysteine ligase | D-4'-Phosphopantothenate + CTP + L-Cysteine → N-((R)-4-Phosphopantothenoyl)-L-cysteine + CMP + H+ + Diphosphate | cytosol | 6.3.2.5 | SEED_fig_6666666_289157_peg_1417 | -
Phosphopantothenoylcysteine decarboxylase | N-((R)-4-Phosphopantothenoyl)-L-cysteine + H+ → CO2 + Pantetheine 4'-phosphate | cytosol | 4.1.1.36 | SEED_fig_6666666_289157_peg_1417 | -
Pantetheine-phosphate adenylyltransferase | ATP + H+ + Pantetheine 4'-phosphate → Dephospho-CoA + Diphosphate | cytosol | 2.7.7.3 | SEED_fig_6666666_289157_peg_1299 | -
Dephospho-CoA kinase | ATP + Dephospho-CoA → ADP + CoA + H+ | cytosol | 2.7.1.24 | SEED_fig_6666666_289157_peg_157 | -
L-aspartate oxidase | L-Aspartate + Ubiquinone-8 → H+ + Iminoaspartate + Ubiquinol-8 | cytosol | - | SEED_fig_6666666_289157_peg_731 | -
L-aspartate oxidase | L-Aspartate + Fumarate → H+ + Iminoaspartate + Succinate | cytosol | 1.5.99 | SEED_fig_6666666_289157_peg_731 | -
L-aspartate oxidase | L-Aspartate + O2 → H+ + Hydrogen peroxide + Iminoaspartate | cytosol | 1.4.3.16 | SEED_fig_6666666_289157_peg_731 | -
Biotin synthase (ala-L producing) | L-Cysteine + Dethiobiotin → L-Alanine + Biotin + 2 H+ | cytosol | - | SEED_fig_6666666_289157_peg_209 | -
Biotin synthase | S-Adenosyl-L-methionine + Dethiobiotin + Sulfur → Biotin + 5'-Deoxyadenosine + H+ + L-Methionine | cytosol | 2.8.1.6 | SEED_fig_6666666_289157_peg_209 | -
Cobinamide adenyltransferase | ATP + Cobinamide + H+ ⇌ Adenosyl cobinamide + Inorganic triphosphate | cytosol | 2.5.1.17 | SEED_fig_6666666_289157_peg_191 | -
Cob(I)alamin adenosyltransferase | ATP + Cob(I)alamin + H+ ⇌ Adenosylcobalamin + Inorganic triphosphate | cytosol | 2.5.1.17 | SEED_fig_6666666_289157_peg_191 | -
Cobinamide adenyltransferase | ATP + Cobinamide + H2O → Adenosyl cobinamide + Phosphate + Diphosphate | cytosol | - | SEED_fig_6666666_289157_peg_191 | -
Cob(I)alamin adenosyltransferase | ATP + Cob(I)alamin + H2O → Adenosylcobalamin + Phosphate + Diphosphate | cytosol | 2.5.1.17 | SEED_fig_6666666_289157_peg_191 | -
Cyclic pyranopterin monophosphate synthase | GTP + H2O → Cyclic pyranopterin monophosphate + Diphosphate | cytosol | 4.1.99.18 | SEED_fig_6666666_289157_peg_575 or SEED_fig_6666666_289157_peg_577 | -
3,4-Dihydroxy-2-butanone-4-phosphate synthase | D-Ribulose 5-phosphate → 3,4-dihydroxy-2-butanone 4-phosphate + Formate + H+ | cytosol | 4.1.99.12 | SEED_fig_6666666_289157_peg_1210 | -
1,4-dihydroxy-2-napthoyl-CoA synthase | H+ + O-Succinylbenzoyl-CoA → 1,4-dihydroxy-2-napthoyl-CoA + H2O | cytosol | - | - | -
1,4-dihydroxy-2-napthoyl-CoA thioesterase | 1,4-dihydroxy-2-napthoyl-CoA + H2O → CoA + 1,4-Dihydroxy-2-naphthoate + H+ | cytosol | - | SEED_fig_6666666_289157_peg_3039 | -
Erythrose 4-phosphate dehydrogenase | D-Erythrose 4-phosphate + H2O + NAD+ ⇌ 4-Phospho-D-erythronate + 2 H+ + NADH | cytosol | 1.2.1.72 | SEED_fig_6666666_289157_peg_1577 or SEED_fig_6666666_289157_peg_3342 | -
Erythronate 4-phosphate (4per) dehydrogenase | 4-Phospho-D-erythronate + NAD+ ⇌ H+ + NADH + 2-Oxo-3-hydroxy-4-phosphobutanoate | cytosol | 1.1.1.290 | SEED_fig_6666666_289157_peg_993 | -
FAD reductase | FAD + H+ + NADH → FADH2 + NAD+ | cytosol | 1.5.1.45 | SEED_fig_6666666_289157_peg_1367 or SEED_fig_6666666_289157_peg_2588 or SEED_fig_6666666_289157_peg_472 | -
Fe(III) reduction | FADH2 + 2 Fe3+ → FAD + 2 Fe2+ + 2 H+ | cytosol | - | SEED_fig_6666666_289157_peg_1367 | -
Glutathione hydralase (periplasmic) | Reduced glutathione + H2O → Cys-Gly + L-Glutamate | periplasm | 3.4.19, 3.4.19.13 | SEED_fig_6666666_289157_peg_29 | -
GTP cyclohydrolase I | GTP + H2O → 2-Amino-4-hydroxy-6-(erythro-1,2,3-trihydroxypropyl)dihydropteridine triphosphate + Formate + H+ | cytosol | 3.5.4.16 | SEED_fig_6666666_289157_peg_212 | -
Dihydroneopterin triphosphate pyrophosphatase | 2-Amino-4-hydroxy-6-(erythro-1,2,3-trihydroxypropyl)dihydropteridine triphosphate + H2O → Dihydroneopterin monophosphate + H+ + Diphosphate | cytosol | 3.6.1.67 | SEED_fig_6666666_289157_peg_1131 or SEED_fig_6666666_289157_peg_155 or SEED_fig_6666666_289157_peg_1814 | -
Dihydroneopterin monophosphate dephosphorylase | Dihydroneopterin monophosphate + H2O → Dihydroneopterin + Phosphate | cytosol | 3.6.1.- | SEED_fig_6666666_289157_peg_1131 or SEED_fig_6666666_289157_peg_1814 or SEED_fig_6666666_289157_peg_3522 | -
Dihydroneopterin aldolase reversible | Dihydroneopterin ⇌ 6-hydroxymethyl dihydropterin + Glycolaldehyde | cytosol | 4.1.2.25 | - | -
6-hydroxymethyl-dihydropterin pyrophosphokinase | 6-hydroxymethyl dihydropterin + ATP → 6-hydroxymethyl-dihydropterin pyrophosphate + AMP + H+ | cytosol | 2.7.6.3 | SEED_fig_6666666_289157_peg_1271 or SEED_fig_6666666_289157_peg_2960 | -
GTP diphosphokinase | ATP + GTP → AMP + Guanosine 3'-diphosphate 5'-triphosphate + H+ | cytosol | 2.7.6.5 | SEED_fig_6666666_289157_peg_353 | -
Guanosine 3'-diphosphate 5'-triphosphate 3'-diphosphatase | Guanosine 3'-diphosphate 5'-triphosphate + H2O → GTP + Diphosphate | cytosol | 3.1.7.2 | SEED_fig_6666666_289157_peg_354 | -
Guanosine-5'-triphosphate,3'-diphosphate diphosphatase | Guanosine 3'-diphosphate 5'-triphosphate + H2O → H+ + Phosphate + Guanosine 3',5'-bis(diphosphate) | cytosol | 3.6.1.40 | SEED_fig_6666666_289157_peg_1372 | -
Guanosine-3',5'-bis(diphosphate) 3'-diphosphatase | H2O + Guanosine 3',5'-bis(diphosphate) → GDP + Diphosphate | cytosol | 3.1.7.2 | SEED_fig_6666666_289157_peg_1612 or SEED_fig_6666666_289157_peg_354 | -
Hydroxyethylthiazole kinase | 4-Methyl-5-(2-hydroxyethyl)-thiazole + ATP → 4-Methyl-5-(2-phosphoethyl)-thiazole + ADP + H+ | cytosol | 2.7.1.50 | SEED_fig_6666666_289157_peg_472 | -
Hydroxymethylpyrimidine kinase (ATP) | 4-Amino-5-hydroxymethyl-2-methylpyrimidine + ATP → 4-Amino-2-methyl-5-phosphomethylpyrimidine + ADP + H+ | cytosol | 2.7.1.49 | SEED_fig_6666666_289157_peg_2742 or SEED_fig_6666666_289157_peg_2781 or SEED_fig_6666666_289157_peg_2895 | -
Lipoyl(octanoyl) transferase | H+ + Octanoyl-ACP (n-C8:0ACP) → Acyl carrier protein + Octanoate (protein bound) | cytosol | - | SEED_fig_6666666_289157_peg_251 | -
3-methyl-2-oxobutanoate hydroxymethyltransferase | 3-Methyl-2-oxobutanoate + H2O + 5,10-Methylenetetrahydrofolate → 2-Dehydropantoate + 5,6,7,8-Tetrahydrofolate | cytosol | 2.1.2.11 | SEED_fig_6666666_289157_peg_2959 | -
2-dehydropantoate 2-reductase | 2-Dehydropantoate + H+ + NADPH → NADP+ + (R)-Pantoate | cytosol | 1.1.1.169 | SEED_fig_6666666_289157_peg_171 | -
NAD diphosphatase | H2O + NAD+ → AMP + 2 H+ + NMN | cytosol | 3.6.1.9 | SEED_fig_6666666_289157_peg_2267 or SEED_fig_6666666_289157_peg_2514 | -
Nicotinamide-nucleotide adenylyltransferase | ATP + H+ + NMN → NAD+ + Diphosphate | cytosol | 2.7.7.18 | SEED_fig_6666666_289157_peg_3029 | -
NAD kinase | ATP + NAD+ → ADP + H+ + NADP+ | cytosol | 2.7.1.23 | SEED_fig_6666666_289157_peg_560 | -
NAD synthase (nh3) | ATP + Deamino-NAD+ + Ammonium → AMP + H+ + NAD+ + Diphosphate | cytosol | 6.3.1.5 | SEED_fig_6666666_289157_peg_442 or SEED_fig_6666666_289157_peg_797 | -
Nicotinamidase | H2O + Nicotinamide → Nicotinate + Ammonium | cytosol | 3.5.1.19 | SEED_fig_6666666_289157_peg_259 | -
Pyridoxal kinase | ATP + Pyridoxal → ADP + H+ + Pyridoxal 5'-phosphate | cytosol | 2.7.1.35 | - | -
Ribosylnicotinamide kinase | ATP + N Ribosylnicotinamide C11H15N2O5 → ADP + H+ + NMN | cytosol | 2.7.1.22 | SEED_fig_6666666_289157_peg_601 | -
Tyrosine lyase | S-Adenosyl-L-methionine + NADPH + L-Tyrosine → P-Cresol + 5'-Deoxyadenosine + Dehydroglycine + H+ + L-Methionine + NADP+ | cytosol | 4.1.99.19 | SEED_fig_6666666_289157_peg_2883 | -

Genes: SEED_fig_6666666_289157_peg_1063, SEED_fig_6666666_289157_peg_742, SEED_fig_6666666_289157_peg_666, SEED_fig_6666666_289157_peg_312, SEED_fig_6666666_289157_peg_313, SEED_fig_6666666_289157_peg_35, SEED_fig_6666666_289157_peg_1198, SEED_fig_6666666_289157_peg_1351, SEED_fig_6666666_289157_peg_655, SEED_fig_6666666_289157_peg_1160, SEED_fig_6666666_289157_peg_1209, SEED_fig_6666666_289157_peg_2181, SEED_fig_6666666_289157_peg_2957, SEED_fig_6666666_289157_peg_731, SEED_fig_6666666_289157_peg_578, SEED_fig_6666666_289157_peg_2993, SEED_fig_6666666_289157_peg_581, SEED_fig_6666666_289157_peg_579, SEED_fig_6666666_289157_peg_209, SEED_fig_6666666_289157_peg_191, SEED_fig_6666666_289157_peg_60, SEED_fig_6666666_289157_peg_575, SEED_fig_6666666_289157_peg_577, SEED_fig_6666666_289157_peg_1511, SEED_fig_6666666_289157_peg_2792, SEED_fig_6666666_289157_peg_1210, SEED_fig_6666666_289157_peg_1138, SEED_fig_6666666_289157_peg_1366, SEED_fig_6666666_289157_peg_1626, SEED_fig_6666666_289157_peg_235, SEED_fig_6666666_289157_peg_3039, SEED_fig_6666666_289157_peg_2945, SEED_fig_6666666_289157_peg_2849, SEED_fig_6666666_289157_peg_1117, SEED_fig_6666666_289157_peg_1131, SEED_fig_6666666_289157_peg_1814, SEED_fig_6666666_289157_peg_3522, SEED_fig_6666666_289157_peg_155, SEED_fig_6666666_289157_peg_157, SEED_fig_6666666_289157_peg_171, SEED_fig_6666666_289157_peg_1385, SEED_fig_6666666_289157_peg_2850, SEED_fig_6666666_289157_peg_1577, SEED_fig_6666666_289157_peg_3342, SEED_fig_6666666_289157_peg_1367, SEED_fig_6666666_289157_peg_2588, SEED_fig_6666666_289157_peg_472, SEED_fig_6666666_289157_peg_2223, SEED_fig_6666666_289157_peg_2317, SEED_fig_6666666_289157_peg_818, SEED_fig_6666666_289157_peg_1833, SEED_fig_6666666_289157_peg_2782, SEED_fig_6666666_289157_peg_354, SEED_fig_6666666_289157_peg_1126, SEED_fig_6666666_289157_peg_63, SEED_fig_6666666_289157_peg_2137, SEED_fig_6666666_289157_peg_2963, SEED_fig_6666666_289157_peg_3070, SEED_fig_6666666_289157_peg_29, SEED_fig_6666666_289157_peg_2839, SEED_fig_6666666_289157_peg_212, SEED_fig_6666666_289157_peg_1372, SEED_fig_6666666_289157_peg_353, SEED_fig_6666666_289157_peg_2739, SEED_fig_6666666_289157_peg_2200, SEED_fig_6666666_289157_peg_2916, SEED_fig_6666666_289157_peg_2742, SEED_fig_6666666_289157_peg_2781, SEED_fig_6666666_289157_peg_2895, SEED_fig_6666666_289157_peg_1271, SEED_fig_6666666_289157_peg_2960, SEED_fig_6666666_289157_peg_1530, SEED_fig_6666666_289157_peg_1529, SEED_fig_6666666_289157_peg_1551, SEED_fig_6666666_289157_peg_814, SEED_fig_6666666_289157_peg_251, SEED_fig_6666666_289157_peg_252, SEED_fig_6666666_289157_peg_476, SEED_fig_6666666_289157_peg_1174, SEED_fig_6666666_289157_peg_1173, SEED_fig_6666666_289157_peg_2959, SEED_fig_6666666_289157_peg_2983, SEED_fig_6666666_289157_peg_576, SEED_fig_6666666_289157_peg_67, SEED_fig_6666666_289157_peg_2267, SEED_fig_6666666_289157_peg_2514, SEED_fig_6666666_289157_peg_560, SEED_fig_6666666_289157_peg_442, SEED_fig_6666666_289157_peg_797, SEED_fig_6666666_289157_peg_3029, SEED_fig_6666666_289157_peg_259, SEED_fig_6666666_289157_peg_1475, SEED_fig_6666666_289157_peg_826, SEED_fig_6666666_289157_peg_1113, SEED_fig_6666666_289157_peg_1368, SEED_fig_6666666_289157_peg_1353, SEED_fig_6666666_289157_peg_2958, SEED_fig_6666666_289157_peg_1675, SEED_fig_6666666_289157_peg_3003, SEED_fig_6666666_289157_peg_1280, SEED_fig_6666666_289157_peg_378, SEED_fig_6666666_289157_peg_348, SEED_fig_6666666_289157_peg_993, SEED_fig_6666666_289157_peg_1498, SEED_fig_6666666_289157_peg_892, SEED_fig_6666666_289157_peg_1360, SEED_fig_6666666_289157_peg_1417, SEED_fig_6666666_289157_peg_1612, SEED_fig_6666666_289157_peg_2780, SEED_fig_6666666_289157_peg_65, SEED_fig_6666666_289157_peg_1299, SEED_fig_6666666_289157_peg_1457, SEED_fig_6666666_289157_peg_1753, SEED_fig_6666666_289157_peg_1211, SEED_fig_6666666_289157_peg_596, SEED_fig_6666666_289157_peg_601, SEED_fig_6666666_289157_peg_1688, SEED_fig_6666666_289157_peg_1689, SEED_fig_6666666_289157_peg_3076, SEED_fig_6666666_289157_peg_1687, SEED_fig_6666666_289157_peg_1690, SEED_fig_6666666_289157_peg_2222, SEED_fig_6666666_289157_peg_1253, SEED_fig_6666666_289157_peg_199, SEED_fig_6666666_289157_peg_1213, SEED_fig_6666666_289157_peg_2349, SEED_fig_6666666_289157_peg_604, SEED_fig_6666666_289157_peg_1022, SEED_fig_6666666_289157_peg_2171, SEED_fig_6666666_289157_peg_2882, SEED_fig_6666666_289157_peg_473, SEED_fig_6666666_289157_peg_2883, SEED_fig_6666666_289157_peg_1387, SEED_fig_6666666_289157_peg_2918, SEED_fig_6666666_289157_peg_2917, SEED_fig_6666666_289157_peg_2855